Rectum.out.p_ctg.gfa.seq.fa.len.circular.fa.121 (ParkinsonLab/ChickenGIT_modeling): adenosine ribonucleotides de novo biosynthesis
Organism: an organism or community that the file does not name
5 reactions and 3 genes.

1. ATP:AMP phosphotransferase (rxn00097_c0), EC 2.7.4.3
   H+ + ATP + AMP <-> 2 ADP  (cytosol)
   Genes: Rectum_out_p_ctg_gfa_seq_fa_len_circular_939872_939207
   KEGG R00127; MetaNetX MNXR95450

2. IMP:L-aspartate ligase (GDP-forming) (rxn00838_c0), EC 6.3.4.4
   GTP + L-Aspartate + IMP -> Phosphate + 2 H+ + GDP + Adenylosuccinate  (cytosol)
   Genes: Rectum_out_p_ctg_gfa_seq_fa_len_circular_4900_3578
   KEGG R01135; MetaNetX MNXR95495

3. N6-(1,2-dicarboxyethyl)AMP AMP-lyase (fumarate-forming) (rxn00800_c0), EC 4.3.2.2
   Adenylosuccinate <-> AMP + Fumarate  (cytosol)
   Genes: Rectum_out_p_ctg_gfa_seq_fa_len_circular_315472_316887
   KEGG R01083; MetaNetX MNXR95493

4. 1-(5'-Phosphoribosyl)-5-amino-4-(N-succinocarboxamide)-imidazole AMP-lyase (rxn03136_c0), EC 4.3.2.2
   SAICAR <-> H+ + Fumarate + AICAR  (cytosol)
   Genes: Rectum_out_p_ctg_gfa_seq_fa_len_circular_315472_316887
   MetaNetX MNXR95494

5. ATP:dAMP phosphotransferase (rxn01127_c0), EC 2.7.4.3
   H+ + ATP + dAMP <-> ADP + dADP  (cytosol)
   Genes: Rectum_out_p_ctg_gfa_seq_fa_len_circular_939872_939207
   KEGG R01547; MetaNetX MNXR96117